Deinococcus radiodurans R1 SEED model (ModelSEED/ProjectNotebooks): Threonine and Homoserine Biosynthesis
Organism: Deinococcus radiodurans R1 = ATCC 13939 = DSM 20539
4 reactions and 4 genes.

- ATP + L-Aspartate + H+ ⇌ ADP + 4-Phospho-L-aspartate in the cytosol. ATP:L-aspartate 4-phosphotransferase (EC 2.7.2.4), encoded by peg.1547.
- NADPH + 4-Phospho-L-aspartate → NADP + Phosphate + L-Aspartate4-semialdehyde in the cytosol. L-Aspartate-4-semialdehyde:NADP+ oxidoreductase (phosphorylating) (EC 1.2.1.11), encoded by peg.2190.
- NAD + L-Homoserine ⇌ NADH + H+ + L-Aspartate4-semialdehyde in the cytosol. L-Homoserine:NAD+ oxidoreductase (EC 1.1.1.3), encoded by peg.1461.
- H2O + O-Phospho-L-homoserine → Phosphate + H+ + L-Threonine in the cytosol. O-Phospho-L-homoserine phospho-lyase (adding water) (EC 4.2.3.1), encoded by peg.3173.

Genes: peg.1547, peg.2190, peg.1461, peg.3173